One subsystem of P3_E10 (Mvgnu/glyclact), a genome-scale metabolic model of an organism or community that the file does not name: 101 reactions and 106 genes.
The model file names no subsystems; reactions are grouped by the subsystem or pathway that their identifiers have in BiGG, VMH, KEGG or MetaCyc, so a group may be only a fragment of its pathway.

1. Arsenate reductase, EC 1.20.4.1
   Arsenate + 2 Reduced glutathione + 2 H+ => Arsenite + Oxidized glutathione + H2O  (cytosol)
   Genes: CIOKGNMK_01453 or CIOKGNMK_04300
   MetaNetX MNXR96113

2. Calcium (Ca+2) transport out via proton antiport (periplasm)
   Calcium [cytosol] + H+ [periplasm] => Calcium [periplasm] + H+ [cytosol]
   Genes: CIOKGNMK_03089
   MetaNetX MNXR96437

3. Calcium / sodium antiporter (1:1)
   Calcium [cytosol] + Sodium [periplasm] <=> Calcium [periplasm] + Sodium [cytosol]
   Genes: CIOKGNMK_02051
   Rhea 29255, 29256; MetaNetX MNXR96460

4. Cuprous Oxidase (Cu+1), EC 1.16.3
   4 Cu+ + 4 H+ + O2 => 4 Copper + 2 H2O  (periplasm)
   Genes: CIOKGNMK_02664
   Rhea 30083, 30084; MetaNetX MNXR96948

5. Copper transport in via permease (no H+)
   Copper [periplasm] => Copper [cytosol]
   Rhea 28703, 28704; MetaNetX MNXR96951

6. Copper (Cu+2) ABC transporter (periplasm), EC 3.6.3.4
   ATP [cytosol] + Copper [cytosol] + H2O [cytosol] => ADP [cytosol] + Copper [periplasm] + H+ [cytosol] + Phosphate [cytosol]
   Genes: CIOKGNMK_02244
   Rhea 10376, 10377; MetaNetX MNXR96950

7. 23dhbsz3  Fe III import
   2-3-dihydroxybenzoylserine trimer-Fe-III [extracellular space] + H+ [periplasm] => 2-3-dihydroxybenzoylserine trimer-Fe-III [periplasm] + H+ [cytosol]
   Genes: (CIOKGNMK_00459 and CIOKGNMK_01110 and CIOKGNMK_04056 and CIOKGNMK_04057) or (CIOKGNMK_00814 and CIOKGNMK_01110 and CIOKGNMK_04056 and CIOKGNMK_04057) or (CIOKGNMK_01110 and CIOKGNMK_02026 and CIOKGNMK_04056 and CIOKGNMK_04057)
   MetaNetX MNXR97373

8. 23dhbsz3 Fe III transport via ABC system periplasm
   ATP [cytosol] + 2-3-dihydroxybenzoylserine trimer-Fe-III [periplasm] + H2O [cytosol] => ADP [cytosol] + 2-3-dihydroxybenzoylserine trimer-Fe-III [cytosol] + H+ [cytosol] + Phosphate [cytosol]
   Genes: CIOKGNMK_02029 and CIOKGNMK_02030 and CIOKGNMK_02031 and CIOKGNMK_02033
   MetaNetX MNXR97371

9. Fe(III)-(2,3-dihydroxybenzoylserine)3 reductase via NADPH
   2 2-3-dihydroxybenzoylserine trimer-Fe-III + NADPH => 2 2-3-dihydroxybenzoylserine trimer + 2 Fe2+ + 3 H+ + NADP+  (cytosol)
   Genes: CIOKGNMK_04633

10. 23DHBS polymer hydrolase
   2-3-dihydroxybenzoylserine trimer + H2O => 2-3-dihydroxybenzoylserine dimer + 2,3-dihydroxybenzoylserine + H+  (cytosol)
   Genes: CIOKGNMK_02027
   MetaNetX MNXR97376

11. 23DHBS polymer hydrolase
   2-3-dihydroxybenzoylserine dimer + H2O => 2 2,3-dihydroxybenzoylserine + H+  (cytosol)
   Genes: CIOKGNMK_02027
   MetaNetX MNXR97375

12. Iron (Fe+2) transport out via proton antiport (periplasm)
   Fe2+ [cytosol] + H+ [periplasm] => Fe2+ [periplasm] + H+ [cytosol]
   Genes: CIOKGNMK_03519
   Rhea 29439, 29440; MetaNetX MNXR99506

13. Iron (II) transport via ABC system (periplasm)
   ATP [cytosol] + Fe2+ [periplasm] + H2O [cytosol] => ADP [cytosol] + Fe2+ [cytosol] + H+ [cytosol] + Phosphate [cytosol]
   Genes: CIOKGNMK_03234 or CIOKGNMK_03273 or (CIOKGNMK_00030 and CIOKGNMK_00031 and CIOKGNMK_00032 and CIOKGNMK_00033)
   MetaNetX MNXR99504

14. Ferroxidase, EC 1.16.3.1
   4 Fe2+ + 4 H+ + O2 => 4 Iron (Fe3+) + 2 H2O  (cytosol)
   Genes: CIOKGNMK_01242
   Rhea 11148, 11149; KEGG R00078; MetaNetX MNXR99561

15. Iron (II) transport in via proton symport (periplasm)
   Fe2+ [periplasm] + H+ [periplasm] => Fe2+ [cytosol] + H+ [cytosol]
   Genes: CIOKGNMK_01920
   Rhea 29579, 29580; MetaNetX MNXR99501

16. Ferroxidase, EC 1.16.3.1
   4 Fe2+ + 4 H+ + O2 => 4 Iron (Fe3+) + 2 H2O  (periplasm)
   Genes: CIOKGNMK_02664 or CIOKGNMK_04894
   Rhea 11148, 11149; KEGG R00078; MetaNetX MNXR99561

17. Iron (III) transport via ABC system (periplasm to cytoplasm), EC 3.6.3.30
   ATP [cytosol] + Iron (Fe3+) [periplasm] + H2O [cytosol] => ADP [cytosol] + Iron (Fe3+) [cytosol] + H+ [cytosol] + Phosphate [cytosol]
   Genes: CIOKGNMK_03743 or CIOKGNMK_05019 or (CIOKGNMK_00410 and CIOKGNMK_05019) or (CIOKGNMK_03741 and CIOKGNMK_03743)
   Rhea 12332, 12333; MetaNetX MNXR99525

18. Fe3dhbzs3 Fe III reduction and offloading
   FADH2 + 2 2-3-dihydroxybenzoylserine trimer-Fe-III => 2 2-3-dihydroxybenzoylserine trimer + FAD + 2 Fe2+ + 4 H+  (cytosol)
   Genes: CIOKGNMK_02027
   MetaNetX MNXR99539

19. Fe3dhbzs3 Fe III reduction and offloading
   2 2-3-dihydroxybenzoylserine trimer-Fe-III + Reduced FMN => 2 2-3-dihydroxybenzoylserine trimer + 2 Fe2+ + FMN C17H19N4O9P + 4 H+  (cytosol)
   Genes: CIOKGNMK_02027
   MetaNetX MNXR99540

20. Fe3dhbzs3 Fe III reduction and offloading
   2 2-3-dihydroxybenzoylserine trimer-Fe-III + Reduced riboflavin => 2 2-3-dihydroxybenzoylserine trimer + 2 Fe2+ + 4 H+ + Riboflavin C17H20N4O6  (cytosol)
   Genes: CIOKGNMK_02027
   MetaNetX MNXR99541

21. FMNH2-dependent monooxygenase, EC 1.14.14.5
   Reduced FMN + Isethionic acid + O2 => FMN C17H19N4O9P + Glycolaldehyde + H2O + H+ + Sulfite  (cytosol)
   Genes: CIOKGNMK_00394 or CIOKGNMK_01346 or CIOKGNMK_01922
   Rhea 29715, 29716; MetaNetX MNXR99485

22. FMNH2-dependent monooxygenase (methanesulfonate), EC 1.14.14.34, 1.14.14.5
   Reduced FMN + Methanesulfonate + O2 => Formaldehyde + FMN C17H19N4O9P + H2O + H+ + Sulfite  (cytosol)
   Genes: CIOKGNMK_01346
   Rhea 29307, 29308; KEGG R10206; MetaNetX MNXR99487

23. FMNH2-dependent monooxygenase (ethanesulfonate)
   Ethanesulfonate + Reduced FMN + O2 => Acetaldehyde + FMN C17H19N4O9P + H2O + H+ + Sulfite  (cytosol)
   Genes: CIOKGNMK_01346
   Rhea 29727, 29728; MetaNetX MNXR99489

24. FMNH2-dependent monooxygenase (butanesulfonate), EC 1.14.14.5
   Butanesulfonate + Reduced FMN + O2 => Butanal + FMN C17H19N4O9P + H2O + H+ + Sulfite  (cytosol)
   Genes: CIOKGNMK_01346
   MetaNetX MNXR99491

25. FMNH2-dependent monooxygenase (sulfoacetate)
   Reduced FMN + O2 + Sulfoacetate => FMN C17H19N4O9P + Glyoxylate + H2O + H+ + Sulfite  (cytosol)
   Genes: CIOKGNMK_01346
   Rhea 29311, 29312; MetaNetX MNXR99495

26. Ferric-dicitrate reductase via nadph
   2 Fe(III)dicitrate + NADPH => 4 Citrate + 2 Fe2+ + H+ + NADP+  (cytosol)
   Genes: CIOKGNMK_04633

27. Staphyloferrin A synthase
   2 ATP + 2 Citrate + 3 H+ + Ornithine => 2 AMP + 2 Diphosphate + Staphyloferrin A  (cytosol)

28. Iron transport from ferric-dicitrate via ABC system (periplasm)
   ATP [cytosol] + Fe(III)dicitrate [periplasm] + H2O [cytosol] => ADP [cytosol] + 2 Citrate [cytosol] + Iron (Fe3+) [cytosol] + H+ [cytosol] + Phosphate [cytosol]
   Genes: CIOKGNMK_00145 or (CIOKGNMK_02682 and CIOKGNMK_02683 and CIOKGNMK_02684)
   MetaNetX MNXR99508

29. Ferric 2,3-dihydroxybenzoylserine transport via ABC system (periplasm)
   ATP [cytosol] + Ferric 2,3-dihydroxybenzoylserine [periplasm] + H2O [cytosol] => ADP [cytosol] + Ferric 2,3-dihydroxybenzoylserine [cytosol] + H+ [cytosol] + Phosphate [cytosol]
   Genes: CIOKGNMK_02029 and CIOKGNMK_02030 and CIOKGNMK_02031 and CIOKGNMK_02033
   MetaNetX MNXR99511

30. Release of Fe(III) from ferric 2,3-dihydroxybenzoylserine
   Ferric 2,3-dihydroxybenzoylserine => 2,3-dihydroxybenzoylserine + Iron (Fe3+)  (cytosol)
   MetaNetX MNXR99510

31. Fe-enterobactin transport via ABC system (periplasm), EC 3.6.3.34
   ATP [cytosol] + Fe-enterobactin [periplasm] + H2O [cytosol] => ADP [cytosol] + Fe-enterobactin [cytosol] + H+ [cytosol] + Phosphate [cytosol]
   Genes: CIOKGNMK_02029 and CIOKGNMK_02030 and CIOKGNMK_02031 and CIOKGNMK_02033
   MetaNetX MNXR99546

32. Enterochelin Esterase (Fe containing)
   Fe-enterobactin + 3 H2O => 3 2,3-dihydroxybenzoylserine + Iron (Fe3+) + 2 H+  (cytosol)
   Genes: CIOKGNMK_02027
   Rhea 30111, 30112; MetaNetX MNXR97935

33. Enterochelin Esterase (Fe containing)
   Fe-enterobactin + H2O + H+ => 2-3-dihydroxybenzoylserine trimer-Fe-III  (cytosol)
   Genes: CIOKGNMK_02027

34. Fe-enterobactin reduction (Fe(III)-unloading)
   FADH2 + 2 Fe-enterobactin => 2 Enterochelin + FAD + 2 Fe2+ + 2 H+  (cytosol)
   Genes: CIOKGNMK_02027
   MetaNetX MNXR99543

35. Enterochelin Esterase, EC 3.1.1
   Enterochelin + 3 H2O => 3 2,3-dihydroxybenzoylserine + 2 H+  (cytosol)
   Genes: CIOKGNMK_02027
   Rhea 28018, 28019; MetaNetX MNXR97934

36. Enterobactin hydrolase
   Enterochelin + H2O => 2-3-dihydroxybenzoylserine trimer  (cytosol)
   Genes: CIOKGNMK_02027
   MetaNetX MNXR97938

37. Fe-enterobactin reduction (Fe(III)-unloading)
   2 Fe-enterobactin + Reduced FMN => 2 Enterochelin + 2 Fe2+ + FMN C17H19N4O9P + 2 H+  (cytosol)
   Genes: CIOKGNMK_02027
   MetaNetX MNXR99544

38. Fe-enterobactin reduction (Fe(III)-unloading)
   2 Fe-enterobactin + Reduced riboflavin => 2 Enterochelin + 2 Fe2+ + 2 H+ + Riboflavin C17H20N4O6  (cytosol)
   Genes: CIOKGNMK_02027
   MetaNetX MNXR99545

39. Fe-enterobactin reduction via nadph
   2 Fe-enterobactin + NADPH => 2 Enterochelin + 2 Fe2+ + H+ + NADP+  (cytosol)
   Genes: CIOKGNMK_04633

40. Enterochelin transport (secretion periplasm)
   Enterochelin [periplasm] + H+ [periplasm] => Enterochelin [extracellular space] + H+ [cytosol]
   Genes: CIOKGNMK_04084
   MetaNetX MNXR99548

41. Ferroxamine transport via ABC system (periplasm)
   ATP [cytosol] + Generic ferrioxamine-Fe-III [periplasm] + H2O [cytosol] => ADP [cytosol] + Generic ferrioxamine-Fe-III [cytosol] + H+ [cytosol] + Phosphate [cytosol]
   Genes: CIOKGNMK_00145 or (CIOKGNMK_02682 and CIOKGNMK_02683 and CIOKGNMK_02684)
   MetaNetX MNXR143100

42. Ferroxamine reductase
   FADH2 + 2 Generic ferrioxamine-Fe-III => FAD + 2 Fe2+ + 2 Ferroxamine minus Fe(3) + 2 H+  (cytosol)
   Genes: CIOKGNMK_01929 or CIOKGNMK_02278
   MetaNetX MNXR143097

43. Ferroxamine (minus Fe3) secretion (to periplasm)
   Ferroxamine minus Fe(3) [cytosol] + H+ [periplasm] => Ferroxamine minus Fe(3) [periplasm] + H+ [cytosol]
   MetaNetX MNXR99555

44. Ferroxamine (minus Fe3) secretion (to extracellular)
   Ferroxamine minus Fe(3) [periplasm] + H+ [periplasm] => Ferroxamine minus Fe(3) [extracellular space] + H+ [cytosol]
   MetaNetX MNXR99554

45. Ferroxamine reductase
   2 Generic ferrioxamine-Fe-III + Reduced FMN => 2 Fe2+ + 2 Ferroxamine minus Fe(3) + FMN C17H19N4O9P + 2 H+  (cytosol)
   Genes: CIOKGNMK_01929 or CIOKGNMK_02278
   MetaNetX MNXR143098

46. Ferroxamine reductase
   2 Generic ferrioxamine-Fe-III + Reduced riboflavin => 2 Fe2+ + 2 Ferroxamine minus Fe(3) + 2 H+ + Riboflavin C17H20N4O6  (cytosol)
   Genes: CIOKGNMK_01929 or CIOKGNMK_02278
   MetaNetX MNXR143099

47. Mercury (Hg+2) ABC transporter (periplasm)
   ATP [cytosol] + H2O [cytosol] + Mercury charged 2 [cytosol] => ADP [cytosol] + H+ [cytosol] + Mercury charged 2 [periplasm] + Phosphate [cytosol]
   Genes: CIOKGNMK_02244
   MetaNetX MNXR100623

48. Mercury (Hg+2) transport out via proton antiport (periplasm)
   H+ [periplasm] + Mercury charged 2 [cytosol] => H+ [cytosol] + Mercury charged 2 [periplasm]
   Genes: CIOKGNMK_03519
   MetaNetX MNXR100624

49. Magnesium (+2) transport in via diffusion
   Magnesium [periplasm] => Magnesium [cytosol]
   Genes: CIOKGNMK_02307 or CIOKGNMK_02969 or CIOKGNMK_04314
   Rhea 29827, 29828; MetaNetX MNXR101507

50. Magnesium (Mg+2) ABC transporter (ubtake, periplasm), EC 3.6.3.2
   ATP [cytosol] + H2O [cytosol] + Magnesium [periplasm] => ADP [cytosol] + H+ [cytosol] + Magnesium [cytosol] + Phosphate [cytosol]
   Genes: CIOKGNMK_03318 or CIOKGNMK_04107
   Rhea 10260, 10261; MetaNetX MNXR101505

51. Molybdate transport via ABC system (periplasm), EC 3.6.3.29
   ATP [cytosol] + H2O [cytosol] + Molybdate [periplasm] => ADP [cytosol] + H+ [cytosol] + Molybdate [cytosol] + Phosphate [cytosol]
   Genes: CIOKGNMK_03016 or (CIOKGNMK_02213 and CIOKGNMK_04292) or (CIOKGNMK_01152 and CIOKGNMK_01153 and CIOKGNMK_01154) or (CIOKGNMK_04243 and CIOKGNMK_04244 and CIOKGNMK_04245) or (CIOKGNMK_03517 and CIOKGNMK_04243 and CIOKGNMK_04244 and CIOKGNMK_04245) or (CIOKGNMK_04243 and CIOKGNMK_04244 and CIOKGNMK_04245 and CIOKGNMK_04246)
   Rhea 22020, 22021; MetaNetX MNXR101689

52. Sodium proton antiporter (H:NA is 2) (periplasm)
   2 H+ [periplasm] + Sodium [cytosol] => 2 H+ [cytosol] + Sodium [periplasm]
   Genes: CIOKGNMK_02571
   Rhea 29251, 29252; MetaNetX MNXR101915

53. Sodium transport out via proton antiport (cytoplasm to periplasm)
   H+ [periplasm] + Sodium [cytosol] => H+ [cytosol] + Sodium [periplasm]
   Genes: CIOKGNMK_03089 or CIOKGNMK_04015
   Rhea 29419, 29420; MetaNetX MNXR101803

54. Ammonia reversible transport (periplasm)
   Ammonium [periplasm] <=> Ammonium [cytosol]
   Genes: CIOKGNMK_02903 (can also be spontaneous)
   Rhea 28747, 28748; MetaNetX MNXR101950

55. Nitrite transport in via proton symport, reversible (periplasm)
   H+ [periplasm] + Nitrite [periplasm] => H+ [cytosol] + Nitrite [cytosol]
   Genes: CIOKGNMK_03788
   MetaNetX MNXR101984

56. Nitric Oxide Synthase (intermediate forming)
   L-Arginine + NADPH + O2 => H2O + NADP+ + N-(omega)-Hydroxyarginine  (cytosol)

57. N-omega-Hydroxyarginine NADPH oxygen oxidoreductase
   NADPH + 2 N-(omega)-Hydroxyarginine + O2 <=> 2 L-Citrulline + 3 H+ + NADP+ + 2 Nitric oxide  (cytosol)

58. NO transport (diffusion)
   Nitric oxide [periplasm] <=> Nitric oxide [cytosol]
   Genes: none (spontaneous)
   MetaNetX MNXR101998

59. O2 transport via diffusion (periplasm)
   O2 [periplasm] <=> O2 [cytosol]
   Genes: none (spontaneous)
   MetaNetX MNXR102090

60. Phosphate reversible transport via symport (periplasm)
   H+ [periplasm] + Phosphate [periplasm] => H+ [cytosol] + Phosphate [cytosol]
   Genes: CIOKGNMK_01183 or CIOKGNMK_03724
   Rhea 29939, 29940; MetaNetX MNXR102872

61. Phosphate export via facillated diffusion (periplasm)
   Phosphate [cytosol] => Phosphate [periplasm]
   Genes: CIOKGNMK_02216

62. Phosphate transport via ABC system (uptake, periplasm), EC 3.6.3.27
   ATP [cytosol] + H2O [cytosol] + Phosphate [periplasm] => ADP [cytosol] + H+ [cytosol] + 2 Phosphate [cytosol]
   Genes: (CIOKGNMK_02494 and CIOKGNMK_02495 and CIOKGNMK_02496 and CIOKGNMK_02497) or (CIOKGNMK_02845 and CIOKGNMK_04307 and CIOKGNMK_04308 and CIOKGNMK_04309)
   Rhea 24440, 24441; MetaNetX MNXR102870

63. Salmochelin s2 Fe III import
   H+ [periplasm] + Salmochelin-S2-Fe-III [extracellular space] => H+ [cytosol] + Salmochelin-S2-Fe-III [periplasm]
   Genes: CIOKGNMK_00459
   MetaNetX MNXR104249

64. Salmochelin s2 Fe III transport via ABC system periplasm
   ATP [cytosol] + H2O [cytosol] + Salmochelin-S2-Fe-III [periplasm] => ADP [cytosol] + H+ [cytosol] + Phosphate [cytosol] + Salmochelin-S2-Fe-III [cytosol]
   Genes: CIOKGNMK_02029 and CIOKGNMK_02030 and CIOKGNMK_02031 and CIOKGNMK_02033
   MetaNetX MNXR104247

65. Salmochelin s2 Fe III reduction and offloading
   Reduced riboflavin + 2 Salmochelin-S2-Fe-III => 2 Fe2+ + 4 H+ + Riboflavin C17H20N4O6 + 2 Salmochelin-S2  (cytosol)
   MetaNetX MNXR104246

66. Salmochelin s2 hydrolase
   H2O + Salmochelin-S2 => Salmochelin-S1 + Salmochelin-SX  (cytosol)
   MetaNetX MNXR104250

67. Salmochelin s1 hydrolase
   H2O + Salmochelin-S1 => 2,3-dihydroxybenzoylserine + Salmochelin-SX + H+  (cytosol)
   MetaNetX MNXR104243

68. Salmochelin s4 fe3 hydrolase
   H2O + Salmochelin-S4-Fe-III => Salmochelin-S2-Fe-III  (periplasm)
   Genes: CIOKGNMK_00092
   MetaNetX MNXR104252

69. Salmochelin S4 Fe III transport via ABC system periplasm
   ATP [cytosol] + H2O [cytosol] + Salmochelin-S4-Fe-III [periplasm] => ADP [cytosol] + H+ [cytosol] + Phosphate [cytosol] + Salmochelin-S4-Fe-III [cytosol]
   Genes: CIOKGNMK_02029 and CIOKGNMK_02030 and CIOKGNMK_02031 and CIOKGNMK_02033
   MetaNetX MNXR104256

70. Salmochelin S4 Fe III reduction Fe III unloading
   Reduced riboflavin + 2 Salmochelin-S4-Fe-III => 2 Fe2+ + 4 H+ + Riboflavin C17H20N4O6 + 2 Salmochelin-S4  (cytosol)
   MetaNetX MNXR104255

71. Salmochelin s4 hydrolase
   H2O + Salmochelin-S4 => Salmochelin-S2  (periplasm)
   Genes: CIOKGNMK_00092
   MetaNetX MNXR104259

72. Salmochelin s2 secretion
   Salmochelin-S2 [periplasm] => Salmochelin-S2 [extracellular space]
   MetaNetX MNXR104251

73. Selenite transport via diffusion, cytosol
   Selenite [extracellular space] <=> Selenite [cytosol]
   Rhea 34891, 34892; MetaNetX MNXR104325

74. Selenatenate transport via ABC system (periplasm)
   ATP [cytosol] + H2O [cytosol] + Selenate [periplasm] => ADP [cytosol] + H+ [cytosol] + Phosphate [cytosol] + Selenate [cytosol]
   Genes: CIOKGNMK_00416 or CIOKGNMK_04292 or (CIOKGNMK_02213 and CIOKGNMK_04292) or (CIOKGNMK_01344 and CIOKGNMK_01345 and CIOKGNMK_02946) or (CIOKGNMK_03517 and CIOKGNMK_04243 and CIOKGNMK_04244 and CIOKGNMK_04245) or (CIOKGNMK_04243 and CIOKGNMK_04244 and CIOKGNMK_04245 and CIOKGNMK_04246)

75. SELt
   Selenate [extracellular space] <=> Selenate [cytosol]

76. Selenate transport via proton symport (periplasm)
   2 H+ [periplasm] + Selenate [periplasm] => 2 H+ [cytosol] + Selenate [cytosol]
   Genes: CIOKGNMK_04243 and CIOKGNMK_04244 and CIOKGNMK_04245 and CIOKGNMK_04246
   MetaNetX MNXR104328

77. Selenite ABC transporter (periplasm)
   ATP [cytosol] + H2O [cytosol] + Selenite [periplasm] => ADP [cytosol] + H+ [cytosol] + Phosphate [cytosol] + Selenite [cytosol]
   Genes: (CIOKGNMK_03517 and CIOKGNMK_04243 and CIOKGNMK_04244 and CIOKGNMK_04245) or (CIOKGNMK_04243 and CIOKGNMK_04244 and CIOKGNMK_04245 and CIOKGNMK_04246)

78. Selenite transport via proton symport (periplasm)
   H+ [periplasm] + Selenite [periplasm] => H+ [cytosol] + Selenite [cytosol]
   Genes: CIOKGNMK_04243 and CIOKGNMK_04244 and CIOKGNMK_04245 and CIOKGNMK_04246
   MetaNetX MNXR104445

79. Sulfate transport in via proton symport (periplasm to cytoplasm)
   H+ [periplasm] + Sulfate [periplasm] => H+ [cytosol] + Sulfate [cytosol]
   Genes: CIOKGNMK_04235
   Rhea 28574, 28575; MetaNetX MNXR104466

80. Sulfate transport via ABC system (periplasm), EC 3.6.3.25
   ATP [cytosol] + H2O [cytosol] + Sulfate [periplasm] => ADP [cytosol] + H+ [cytosol] + Phosphate [cytosol] + Sulfate [cytosol]
   Genes: (CIOKGNMK_00250 and CIOKGNMK_04294) or (CIOKGNMK_02213 and CIOKGNMK_04292) or (CIOKGNMK_01152 and CIOKGNMK_01153 and CIOKGNMK_01154) or (CIOKGNMK_04243 and CIOKGNMK_04244 and CIOKGNMK_04245) or (CIOKGNMK_03517 and CIOKGNMK_04243 and CIOKGNMK_04244 and CIOKGNMK_04245) or (CIOKGNMK_04243 and CIOKGNMK_04244 and CIOKGNMK_04245 and CIOKGNMK_04246)
   Rhea 10192, 10193; MetaNetX MNXR104655

81. Thiosulfate transport via ABC system (periplasm), EC 3.6.3.25
   ATP [cytosol] + H2O [cytosol] + Thiosulfate [periplasm] => ADP [cytosol] + H+ [cytosol] + Phosphate [cytosol] + Thiosulfate [cytosol]
   Genes: (CIOKGNMK_02213 and CIOKGNMK_04292) or (CIOKGNMK_04243 and CIOKGNMK_04244 and CIOKGNMK_04245) or (CIOKGNMK_03517 and CIOKGNMK_04243 and CIOKGNMK_04244 and CIOKGNMK_04245) or (CIOKGNMK_04243 and CIOKGNMK_04244 and CIOKGNMK_04245 and CIOKGNMK_04246)
   Rhea 29871, 29872; MetaNetX MNXR104964

82. Cadmium (Cd+2) ABC transporter (periplasm), EC 3.6.3.3, 3.6.3.46
   ATP [cytosol] + Cadmium [cytosol] + H2O [cytosol] => ADP [cytosol] + Cadmium [periplasm] + H+ [cytosol] + Phosphate [cytosol]
   Genes: CIOKGNMK_02244
   Rhea 12132, 12133; MetaNetX MNXR96495

83. Cadmium (+2) transport in via permease (no H+)
   Cadmium [periplasm] => Cadmium [cytosol]
   Rhea 28707, 28708; MetaNetX MNXR96499

84. Cadmium (Cd+2) transport out via proton antiport (periplasm)
   Cadmium [cytosol] + H+ [periplasm] => Cadmium [periplasm] + H+ [cytosol]
   Genes: CIOKGNMK_01140 or CIOKGNMK_03519
   Rhea 28739, 28740; MetaNetX MNXR96497

85. Chloride transport out via proton antiport (2:1) (periplasm)
   2 Chloride [cytosol] + H+ [periplasm] => 2 Chloride [periplasm] + H+ [cytosol]
   Genes: CIOKGNMK_00246 or CIOKGNMK_03029 or CIOKGNMK_04121
   Rhea 29567, 29568; MetaNetX MNXR96796

86. Chloride ion transport in via diffusion (periplasm)
   Chloride [periplasm] => Chloride [cytosol]
   Genes: CIOKGNMK_04121

87. Cobalt (Co+2) ABC transporter (periplasm)
   ATP [cytosol] + Co2+ [cytosol] + H2O [cytosol] => ADP [cytosol] + Co2+ [periplasm] + H+ [cytosol] + Phosphate [cytosol]
   Genes: CIOKGNMK_02244
   Rhea 32779, 32780; MetaNetX MNXR96819

88. Cobalt transport in via permease (no H+)
   Co2+ [periplasm] => Co2+ [cytosol]
   Genes: CIOKGNMK_02307 or CIOKGNMK_02969
   Rhea 28578, 28579; MetaNetX MNXR96821

89. Cobalt (Co+2) transport out via proton antiport (periplasm)
   Co2+ [cytosol] + H+ [periplasm] => Co2+ [periplasm] + H+ [cytosol]
   Genes: CIOKGNMK_01140 or CIOKGNMK_03519
   MetaNetX MNXR96820

90. Potassium ABC transporter (periplasm), EC 3.6.3.10, 3.6.3.12
   ATP [cytosol] + H2O [cytosol] + Potassium [periplasm] => ADP [cytosol] + H+ [cytosol] + Potassium [cytosol] + Phosphate [cytosol]
   Genes: CIOKGNMK_04553 or (CIOKGNMK_04550 and CIOKGNMK_04551) or (CIOKGNMK_04550 and CIOKGNMK_04551 and CIOKGNMK_04552)
   Rhea 16777, 16778; MetaNetX MNXR100657

91. Potassium transport out via proton antiport (periplasm)
   H+ [periplasm] + Potassium [cytosol] => H+ [cytosol] + Potassium [periplasm]
   Genes: CIOKGNMK_03089 or CIOKGNMK_03812 or CIOKGNMK_03834 or CIOKGNMK_03950 or CIOKGNMK_04015
   Rhea 29467, 29468; MetaNetX MNXR100939

92. Potassium transport in via proton symport (periplasm)
   H+ [periplasm] + Potassium [periplasm] => H+ [cytosol] + Potassium [cytosol]
   Genes: CIOKGNMK_02516 or CIOKGNMK_04928 or (CIOKGNMK_01007 and CIOKGNMK_04928) or (CIOKGNMK_02273 and CIOKGNMK_04928) or (CIOKGNMK_01007 and CIOKGNMK_02273 and CIOKGNMK_04928)
   Rhea 28490, 28491; MetaNetX MNXR100951

93. Manganese (Mn+2) transport out via proton antiport (periplasm)
   H+ [periplasm] + Manganese [cytosol] => H+ [cytosol] + Manganese [periplasm]
   Genes: CIOKGNMK_01140 or CIOKGNMK_03519
   MetaNetX MNXR101669

94. Manganese Mn2 transport via ABC system periplasm, EC 3.6.3.35
   ATP [cytosol] + H2O [cytosol] + Manganese [periplasm] => ADP [cytosol] + H+ [cytosol] + Manganese [cytosol] + Phosphate [cytosol]
   Genes: CIOKGNMK_02913 or (CIOKGNMK_00030 and CIOKGNMK_00031 and CIOKGNMK_00032 and CIOKGNMK_00033)
   Rhea 17365, 17366; MetaNetX MNXR101680

95. Nickle (Ni+2) ABC transporter (periplasm), EC 3.6.3.24
   ATP [cytosol] + H2O [cytosol] + Nickel [cytosol] => ADP [cytosol] + H+ [cytosol] + Nickel [periplasm] + Phosphate [cytosol]
   Genes: CIOKGNMK_02244
   Rhea 15557, 15558; MetaNetX MNXR101955

96. Nickel (+2) transport in via permease (no H+)
   Nickel [periplasm] => Nickel [cytosol]
   Genes: CIOKGNMK_02307 or CIOKGNMK_02969
   Rhea 29831, 29832; MetaNetX MNXR101958

97. Nickle (Ni+2) transport out via proton antiport (periplasm)
   H+ [periplasm] + Nickel [cytosol] => H+ [cytosol] + Nickel [periplasm]
   Genes: CIOKGNMK_01140 or CIOKGNMK_03519
   MetaNetX MNXR101956

98. Nickel transport via ABC system (uptake, periplasm), EC 3.6.3.24
   ATP [cytosol] + H2O [cytosol] + Nickel [periplasm] => ADP [cytosol] + H+ [cytosol] + Nickel [cytosol] + Phosphate [cytosol]
   Genes: CIOKGNMK_02600 or CIOKGNMK_03318 or (CIOKGNMK_00615 and CIOKGNMK_01622) or (CIOKGNMK_00615 and CIOKGNMK_01625) or (CIOKGNMK_00400 and CIOKGNMK_01571 and CIOKGNMK_01622)
   Rhea 15557, 15558; MetaNetX MNXR101959

99. Zinc (Zn+2) ABC transporter, efflux (periplasm), EC 3.6.3.5
   ATP [cytosol] + H2O [cytosol] + Zinc [cytosol] => ADP [cytosol] + H+ [cytosol] + Phosphate [cytosol] + Zinc [periplasm]
   Genes: CIOKGNMK_02244
   Rhea 20621, 20622; MetaNetX MNXR105277

100. Zinc (Zn+2) transport via ABC system (periplasm), EC 3.6.3.5
   ATP [cytosol] + H2O [cytosol] + Zinc [periplasm] => ADP [cytosol] + H+ [cytosol] + Phosphate [cytosol] + Zinc [cytosol]
   Genes: (CIOKGNMK_04018 and CIOKGNMK_04020) or (CIOKGNMK_04018 and CIOKGNMK_04019 and CIOKGNMK_04020)
   Rhea 29795, 29796; MetaNetX MNXR105281

101. Zinc (Zn+2) transport out via proton antiport (periplasm)
   H+ [periplasm] + Zinc [cytosol] => H+ [cytosol] + Zinc [periplasm]
   Genes: CIOKGNMK_01140 or CIOKGNMK_03519
   Rhea 28839, 28840; MetaNetX MNXR105278

Subsystem: Inorganic Ion Transport and Metabolism